Cardiolipin Biosynthesis CL(10:0/12:0/a-15:0/24:0) (SMP0176711, PW178403)

Organism: Homo sapiens
Category: Metabolic

Summary
Cardiolipin (CL) is an important component of the inner mitochondrial membrane where it constitutes about 20% of the total lipid composition. It is essential for the optimal function of numerous enzymes that are involved in mitochondrial energy metabolism (Wikipedia). Cardiolipin biosynthesis occurs mainly in the mitochondria, but there also exists an alternative synthesis route for CDP-diacylglycerol that takes place in the endoplasmic reticulum. This second route may supplement this pathway. All membrane-localized enzymes are coloured dark green in the image. First, dihydroxyacetone phosphate (or glycerone phosphate) from glycolysis is used by the cytosolic enzyme glycerol-3-phosphate dehydrogenase [NAD(+)] to synthesize sn-glycerol 3-phosphate. Second, the mitochondrial outer membrane enzyme glycerol-3-phosphate acyltransferase esterifies an acyl-group to the sn-1 position of sn-glycerol 3-phosphate to form 1-acyl-sn-glycerol 3-phosphate (lysophosphatidic acid or LPA). Third, the enzyme 1-acyl-sn-glycerol-3-phosphate acyltransferase converts LPA into phosphatidic acid (PA or 1,2-diacyl-sn-glycerol 3-phosphate) by esterifying an acyl-group to the sn-2 position of the glycerol backbone. PA is then transferred to the inner mitochondrial membrane to continue cardiolipin synthesis. Fourth, magnesium-dependent phosphatidate cytidylyltransferase catalyzes the conversion of PA into CDP-diacylglycerol. Fifth, CDP-diacylglycerol--glycerol-3-phosphate 3-phosphatidyltransferase synthesizes phosphatidylglycerophosphate (PGP). Sixth, phosphatidylglycerophosphatase and protein-tyrosine phosphatase dephosphorylates PGP to form phosphatidylglycerol (PG). Last, cardiolipin synthase catalyzes the synthesis of cardiolipin by transferring a phosphatidyl group from a second CDP-diacylglycerol to PG. It requires a divalent metal cation cofactor.

Proteins
Glycerol-3-phosphate dehydrogenase [NAD(+)], cytoplasmic (GPD1, P21695); 1-Acyl-sn-glycerol-3-phosphate acyltransferase epsilon (AGPAT5, Q9NUQ2); Phosphatidate cytidylyltransferase 2 (CDS2, O95674); CDP-diacylglycerol--glycerol-3-phosphate 3-phosphatidyltransferase, mitochondrial (PGS1, Q32NB8); Phosphatidylglycerophosphatase and protein-tyrosine phosphatase 1 (PTPMT1, Q8WUK0); Cardiolipin synthase (CRLS1, Q9UJA2); Glycerol-3-phosphate acyltransferase

Genes in the diagram
GPAM

Metabolites
CDP-DG(10:0/12:0); Coenzyme A; Cytidine monophosphate; Cytidine triphosphate; Decanoyl-CoA; Dihydroxyacetone phosphate; Glycerol 3-phosphate; Hydrogen Ion; Lauroyl-CoA; LysoPA(10:0/0:0); NAD; NADH; PA(10:0/12:0); PG(16:0/16:0); PGP(10:0/12:0); Phosphate; Pyrophosphate; Water

Reactions among these elements
1. Dihydroxyacetone phosphate + NADH => Glycerol 3-phosphate + NAD; catalyst: Glycerol-3-phosphate dehydrogenase [NAD(+)], cytoplasmic (GPD1)
2. Decanoyl-CoA + Glycerol 3-phosphate => Coenzyme A + LysoPA(10:0/0:0); catalyst: Glycerol-3-phosphate acyltransferase (GPAM), glycerol-3-phosphate acyltransferase
3. LysoPA(10:0/0:0) + Lauroyl-CoA => Coenzyme A + PA(10:0/12:0); catalyst: 1-Acyl-sn-glycerol-3-phosphate acyltransferase epsilon

References
PMID 16678169, PMID 21173190, PMID 22409430, PMID 16460752, PMID 24549054, PMID 7772607, PMID 14702039, PMID 17974005